Organism: Homo sapiens
Category: Metabolite Pathway / Metabolic

Summary:
A triglyceride (TG, triacylglycerol, TAG, or triacylglyceride) is an ester derived from glycerol and three fatty acids. Triglycerides are the main constituents of body fat in humans and other animals, as well as vegetable fat. They are also present in the blood to enable the bidirectional transference of adipose fat and blood glucose from the liver, and are a major component of human skin oils. (Wikipedia) De novo biosynthesis of triglycerides is also known as the phosphatidic acid pathway, and it is mainly associated with the liver and adipose tissue. All membrane-localized enzymes are coloured dark green in the image. First, dihydroxyacetone phosphate (or glycerone phosphate) from glycolysis is used by the cytosolic enzyme glycerol-3-phosphate dehydrogenase [NAD(+)] to synthesize sn-glycerol 3-phosphate. Second, the mitochondrial outer membrane enzyme glycerol-3-phosphate acyltransferase esterifies an acyl-group to the sn-1 position of sn-glycerol 3-phosphate to form 1-acyl-sn-glycerol 3-phosphate (lysophosphatidic acid or LPA). The next three steps are localized to the endoplasmic reticulum membrane. The enzyme 1-acyl-sn-glycerol-3-phosphate acyltransferase converts LPA into phosphatidic acid (1,2-diacyl-sn-glycerol 3-phosphate) by esterifying an acyl-group to the sn-2 position of the glycerol backbone. Next, magnesium-dependent phosphatidate phosphatase catalyzes the conversion of phosphatidic acid into diacylglycerol. Last, the enzyme diacylglycerol O-acyltransferase synthesizes triacylglycerol from diacylglycerol and a fatty acyl-CoA.

Steps:
1. NADH + Dihydroxyacetone phosphate + Hydrogen Ion => NAD + Glycerol 3-phosphate; catalysed by Glycerol-3-phosphate dehydrogenase [NAD(+)], cytoplasmic (GPD1)
2. Heneicosanoyl-CoA + Glycerol 3-phosphate => Coenzyme A + LPA(21:0/0:0); catalysed by Glycerol-3-phosphate acyltransferase 1, mitochondrial (GPAM)
3. LPA(21:0/0:0) + Palmityl-CoA => Coenzyme A + PA(21:0/16:0); catalysed by 1-acyl-sn-glycerol-3-phosphate acyltransferase alpha (AGPAT1)
4. Water + PA(21:0/16:0) => DG(21:0/16:0/0:0) + Phosphate; catalysed by Phosphatidate phosphatase LPIN1 (LPIN1)
5. DG(21:0/16:0/0:0) + Decanoyl-CoA => Coenzyme A + TG(21:0/16:0/10:0); catalysed by Diacylglycerol O-acyltransferase 1 (DGAT1)

Linked pathways:
Glycolysis via Dihydroxyacetone phosphate

Proteins:
Glycerol-3-phosphate acyltransferase 1, mitochondrial (GPAM, Q9HCL2); Glycerol-3-phosphate dehydrogenase [NAD(+)], cytoplasmic (GPD1, P21695); 1-acyl-sn-glycerol-3-phosphate acyltransferase alpha (AGPAT1, Q99943); Diacylglycerol O-acyltransferase 1 (DGAT1, O75907); Phosphatidate phosphatase LPIN1 (LPIN1, Q14693)

Metabolites:
Coenzyme A; DG(21:0/16:0/0:0); Decanoyl-CoA; Dihydroxyacetone phosphate; Glycerol 3-phosphate; Heneicosanoyl-CoA; Hydrogen Ion; LPA(21:0/0:0); NAD; NADH; PA(21:0/16:0); Palmityl-CoA; Phosphate; TG(21:0/16:0/10:0); Water

References:
PMID 18238778, PMID 21873652, PMID 16214399, PMID 8944226, PMID 24549054, PMID 7772607, PMID 14702039, PMID 17974005

Pathway: De Novo Triacylglycerol Biosynthesis TG(21:0/16:0/10:0) (SMP0026323, PW027198)